Glutamate metabolism in Kytococcus sedentarius DSM 20547
Subsystem of AGORA2 Kytococcus sedentarius DSM 20547, a genome-scale metabolic model of Kytococcus sedentarius DSM 20547, version 2.01. It holds 7 reactions and 7 genes.
Reactions are grouped by the subsystem they have in other AGORA2 strains.

1. glutamate racemase, EC 5.1.1.3
   D-Glutamate <-> L-glutamate  (cytoplasm)
   Genes: 478801.5.939.peg

2. L-Alanine Transaminase, EC 2.6.1.2
   2-Oxoglutarate + L-alanine <-> L-glutamate + Pyruvate  (cytoplasm)
   Genes: 478801.5.566.peg

3. Glutamine Synthetase, EC 6.3.1.2
   ATP + L-glutamate + Ammonium -> ADP + L-glutamine + H+ + phosphate  (cytoplasm)
   Genes: 478801.5.1159_18.peg or 478801.5.1568_18.peg

4. glutaminase, EC 1.4.1.13, 1.4.7.1, 3.5.1.2, 3.5.1.38, 4.3.3.6, 6.3.4.2, 6.3.5.2, 6.3.5.4, 6.3.5.5
   L-glutamine + H2O -> L-glutamate + Ammonium  (cytoplasm)
   Genes: 478801.5.28.peg

5. glutamate dehydrogenase (NAD), EC 1.4.1.4
   L-glutamate + H2O + NAD+ -> 2-Oxoglutarate + H+ + NADH + Ammonium  (cytoplasm)
   Genes: 478801.5.828_7.peg

6. 1-pyrroline-5-carboxylate dehydrogenase, EC 1.5.1.12
   1-Pyrroline-5-carboxylate + 2 H2O + NAD+ -> L-glutamate + H+ + NADH  (cytoplasm)
   Genes: g.1725.peg.2233

7. 1-pyrroline-5-carboxylate dehydrogenase, EC 1.5.1.12
   L-Glutamate 5-semialdehyde + H2O + NAD+ -> L-glutamate + 2 H+ + NADH  (cytoplasm)
   Genes: g.1725.peg.2233